pentose phosphate pathway (oxidative branch) I in an organism or community that the file does not name
Subsystem of C_beijerinckii_791 (DriesClose/Validation-PaRMMoSaHN), a genome-scale metabolic model of an organism or community that the file does not name. It holds 4 reactions and 1 gene.

1. D-glucose-6-phosphate:NADP+ 1-oxidoreductase, EC 1.1.1.49
   NADP + D-glucose-6-phosphate <=> H+ + NADPH + 6-phospho-D-glucono-1-5-lactone  (cytosol)

2. 6-Phospho-D-glucono-1,5-lactone lactonohydrolase, EC 3.1.1.31
   H2O + 6-phospho-D-glucono-1-5-lactone => H+ + 6-Phospho-D-gluconate  (cytosol)
   Genes: HFBJIN_07145

3. beta-D-Glucose-6-phosphate:NADP+ 1-oxoreductase, EC 1.1.1.49
   NADP + beta-D-Glucose 6-phosphate <=> H+ + NADPH + 6-phospho-D-glucono-1-5-lactone  (cytosol)

4. D-glucose-6-phosphate:NADP+ 1-oxidoreductase, EC 1.1.1.49
   NADP + 6-O-phosphonato-alpha-D-glucopyranose <=> H+ + NADPH + 6-phospho-D-glucono-1-5-lactone  (cytosol)